One subsystem of AGORA2 Escherichia coli O103H25 str NIPH 11060424, a genome-scale metabolic model of Escherichia coli O103H25 str NIPH 11060424, version 2.01: 32 reactions and 50 genes.

1. Alditol:NADP+ 1-oxidoreductase
   Glycitol + NADP+ ⇌ Aldose + H+ + NADPH  (cytosol)
   Genes: WP_001058807.1

2. Alditol:NAD+ 1-oxidoreductase
   Glycitol + NAD+ ⇌ Aldose + H+ + NADH  (cytosol)
   Genes: WP_001058807.1

3. alpha-D-Glucose:NADP+ 1-oxidoreductase
   NADP+ + D-glucitol ⇌ D-glucose + H+ + NADPH  (cytosol)
   Genes: WP_001058807.1

4. xylose isomerase, EC 5.3.1.5
   D-glucose ⇌ D-Fructose  (cytosol)
   Genes: (M3E_RS0121915 or WP_001149585.1) or (M3E_RS0122460 or WP_000790011.1)

5. D-Fructose 2-phosphate phosphatase
   beta-D-Fructose 2-phosphate + H2O ⇌ D-Fructose + H+ + phosphate  (cytosol)
   Genes: WP_001307855.1

6. Hexokinase (D-Fructose:ATP), EC 2.7.1.1, 2.7.1.4
   ATP + D-Fructose → ADP + D-Fructose 6-phosphate + H+  (cytosol)

7. ADP:D-fructose-6-phosphate 1-phosphotransferase
   ADP + D-Fructose 6-phosphate ⇌ AMP + D-Fructose 1,6-bisphosphate + H+  (cytosol)
   Genes: WP_001300603.1 or M3E_RS0120685 or WP_000196715.1

8. mannitol-1-phosphate 5-dehydrogenase, EC 1.1.1.17
   D-Mannitol 1-phosphate + NAD+ ⇌ D-Fructose 6-phosphate + H+ + NADH  (cytosol)
   Genes: (WP_071524575.1 or WP_071529441.1 or WP_000645433.1 or WP_071525581.1 or M3E_RS0121480) or (WP_071524575.1 or WP_071529441.1 or WP_000645433.1 or WP_071525581.1 or M3E_RS0121480)

9. Mannose-6-Phosphate Isomerase, EC 5.3.1.8
   D-Mannose 6-phosphate ⇌ D-Fructose 6-phosphate  (cytosol)
   Genes: WP_001170683.1 or M3E_RS0108170 or M3E_RS0110835

10. sorbitol-6-phosphate dehydrogenase, EC 1.1.1.140
   NAD+ + D-Sorbitol 6-phosphate ⇌ D-Fructose 6-phosphate + H+ + NADH  (cytosol)
   Genes: M3E_RS0115065 or M3E_RS0115065

11. Ketohexokinase, EC 2.7.1.3
   ATP + D-Fructose → ADP + D-Fructose 1-phosphate + H+  (cytosol)
   Genes: M3E_RS0122225

12. D-Fructose 1-Phosphate D-Glyceraldehyde-3-Phosphate-Lyase, EC 4.1.2.13
   D-Fructose 1-phosphate ⇌ Dihydroxyacetone phosphate + D-Glyceraldehyde  (cytosol)
   Genes: M3E_RS0116280 or M3E_RS01000000128465

13. L-fuculose 1-phosphate aldolase, EC 4.1.2.17
   L-Fuculose 1-phosphate ⇌ Dihydroxyacetone phosphate + (S)-lactaldehyde  (cytosol)
   Genes: M3E_RS0115590 or M3E_RS0117985

14. Rhamnulose-1-phosphate aldolase, EC 4.1.2.19
   L-Rhamnulose 1-phosphate ⇌ Dihydroxyacetone phosphate + (S)-lactaldehyde  (cytosol)
   Genes: WP_001179764.1 or M3E_RS0121695

15. Triokinase, EC 2.7.1.28
   ATP + D-Glyceraldehyde → ADP + Glyceraldehyde 3-phosphate + H+  (cytosol)
   Genes: WP_001299416.1 or WP_000707611.1 or M3E_RS0102460

16. alpha-D-mannosyl-3-phosphoglycerate phosphohydrolase
   2-(alpha-D-Mannosyl)-3-phosphoglycerate + H2O ⇌ H+ + 2(alpha-D-Mannosyl)-D-glycerate + phosphate  (cytosol)
   Genes: WP_001397055.1

17. ATP:erythritol 4-phosphotransferase
   ATP + Erythritol ⇌ ADP + D-Erythritol 4-phosphate  (cytosol)
   Genes: WP_000136793.1 or M3E_RS0121570

18. Fructose-2, 6-Bisphosphate 2-Phosphatase, EC 3.1.3.46
   beta-D-fructofuranose 2,6-bisphosphate(4-) + H2O → D-Fructose 6-phosphate + phosphate  (cytosol)
   Genes: M3E_RS0102295

19. L-fuculokinase, EC 2.7.1.51
   ATP + L-fuculose → ADP + L-Fuculose 1-phosphate + H+  (cytosol)
   Genes: WP_000808392.1 or M3E_RS0115605

20. Fucokinase, EC 2.7.1.52
   ATP + L-fucose → ADP + L-Fucose 1-phosphate + H+  (cytosol)
   Genes: M3E_RS0111675 or WP_000091263.1

21. Hexokinase (D-Mannose:ATP), EC 2.7.1.1, 2.7.1.7
   ATP + D-Mannose → ADP + H+ + D-Mannose 6-phosphate  (cytosol)

22. Phosphomannomutase, EC 5.4.2.8
   D-Mannose 1-phosphate ⇌ D-Mannose 6-phosphate  (cytosol)
   Genes: M3E_RS0110830

23. Mannose-1-Phosphate Guanylyltransferase (GDP), EC 2.7.7.22
   GDP + H+ + D-Mannose 1-phosphate → GDP-alpha-D-mannose(2-) + phosphate  (cytosol)
   Genes: M3E_RS0110835 or M3E_RS0110835

24. GDP-D-Mannose Dehydratase, EC 4.2.1.47
   GDP-alpha-D-mannose(2-) → GDP-4-dehydro-6-deoxy-alpha-D-mannose(2-) + H2O  (cytosol)
   Genes: WP_000618978.1 or M3E_RS0110855

25. GDP-L-Fucose Synthase, EC 1.1.1.271
   GDP-4-dehydro-6-deoxy-alpha-D-mannose(2-) + H+ + NADPH → GDP-L-fucose(2-) + NADP+  (cytosol)
   Genes: M3E_RS0110850

26. Alpha-galactosidase (EC 3.2.1.22)
   H2O + mannotriose (beta-1,4) ⇌ D-Galactose + Melibiose  (cytosol)
   Genes: M3E_RS0122985

27. mannitol 1 phosphatase
   H2O + D-Mannitol 1-phosphate → D-Mannitol + phosphate  (cytosol)
   Genes: M3E_RS0105245

28. L-rhamnose isomerase, EC 5.3.1.14
   L-Rhamnose ⇌ L-Rhamnulose  (cytosol)
   Genes: (M3E_RS0121690 or WP_000211514.1) or (WP_000211514.1 or M3E_RS0121690)

29. rhamnulokinase, EC 2.7.1.5
   ATP + L-Rhamnulose → ADP + H+ + L-Rhamnulose 1-phosphate  (cytosol)
   Genes: M3E_RS0121685 or WP_000144047.1

30. salicylaldehyde:NAD+ oxidoreductase
   H2O + NAD+ + Salicylaldehyde ⇌ 2 H+ + NADH + Salicylic acid, o-Hydroxybenzoic acid  (cytosol)
   Genes: WP_001289165.1 or M3E_RS0119425 or WP_000799956.1

31. L-sorbose 1-phosphate reductase, EC 1.1.1.-
   NADPH + L-Sorbose 1-phosphate ⇌ NADP+ + D-Sorbitol 6-phosphate  (cytosol)
   Genes: WP_000853221.1

32. Xylitol:NADP+ oxidoreductase, EC 1.1.1.179
   NADP+ + xylitol ⇌ H+ + NADPH + aldehydo-D-xylose  (cytosol)
   Genes: WP_001058807.1

Genes: WP_001300603.1, M3E_RS0120685, WP_000196715.1, WP_001058807.1, WP_001397055.1, WP_001307855.1, WP_000136793.1, M3E_RS0121570, M3E_RS0116280, M3E_RS01000000128465, M3E_RS0102295, WP_000808392.1, M3E_RS0115605, M3E_RS0115590, M3E_RS0117985, M3E_RS0111675, WP_000091263.1, M3E_RS0110850, WP_000618978.1, M3E_RS0110855, M3E_RS0122225, WP_071524575.1, WP_071529441.1, WP_000645433.1, WP_071525581.1, M3E_RS0121480, M3E_RS0110835, WP_001170683.1, M3E_RS0108170, M3E_RS0122985, M3E_RS0105245, M3E_RS0110830, M3E_RS0121690, WP_000211514.1, M3E_RS0121685, WP_000144047.1, WP_001179764.1, M3E_RS0121695, M3E_RS0115065, WP_001289165.1, M3E_RS0119425, WP_000799956.1, WP_000853221.1, WP_001299416.1, WP_000707611.1, M3E_RS0102460, M3E_RS0121915, WP_001149585.1, M3E_RS0122460, WP_000790011.1

Subsystem: Fructose and mannose metabolism